One subsystem of AGORA2 Enterococcus faecalis B16457, a genome-scale metabolic model of Enterococcus faecalis B16457, version 2.01: 24 reactions and 10 genes.

1. Chorismate pyruvate lyase, EC 4.1.3.40
   chorismate → 4-hydroxybenzoate + Pyruvate  (cytosol)

2. Hydroxybenzoate octaprenyltransferase, EC 2.5.1.39
   4-hydroxybenzoate + all-trans-Octaprenyl diphosphate → 3-Octaprenyl-4-hydroxybenzoate + Diphosphate  (cytosol)

3. Octaprenyl-hydroxybenzoate decarboxylase, EC 4.1.1.-
   3-Octaprenyl-4-hydroxybenzoate + H+ → 2-Octaprenylphenol + CO2  (cytosol)

4. 2-Octaprenylphenol hydroxylase (anaerobic)
   2-Octaprenylphenol + 2 ATP + 3 H2O + NAD+ → 2-Octaprenyl-6-hydroxyphenol + 2 ADP + 3 H+ + NADH + 2 phosphate  (cytosol)

5. 2-octaprenyl-6-hydroxyphenol methylase, EC 2.1.1.222, 2.1.1.64
   2-Octaprenyl-6-hydroxyphenol + S-Adenosyl-L-methionine → 2-Octaprenyl-6-methoxyphenol + S-Adenosyl-L-homocysteine + H+  (cytosol)

6. 2-octaprenyl-6-methoxyphenol hydroxylase (anaerobic), EC 1.14.13.-
   2-Octaprenyl-6-methoxyphenol + 2 ATP + 3 H2O + NAD+ → 2-Octaprenyl-6-methoxy-1,4-benzoquinol + 2 ADP + 3 H+ + NADH + 2 phosphate  (cytosol)

7. 2-Octaprenyl-6-methoxy-benzoquinol methylase, EC 2.1.1.201
   2-Octaprenyl-6-methoxy-1,4-benzoquinol + S-Adenosyl-L-methionine → 2-Octaprenyl-3-methyl-6-methoxy- 1,4-benzoquinol + S-Adenosyl-L-homocysteine + H+  (cytosol)

8. 2-Octaprenyl-3-methyl-6-methoxy-1,4-benzoquinol hydroxylase (anaerobic), EC 1.14.13.-
   2-Octaprenyl-3-methyl-6-methoxy- 1,4-benzoquinol + 2 ATP + 3 H2O + NAD+ → 2-Octaprenyl-3-methyl-5-hydroxy-6-methoxy-1,4-benzoquinol + 2 ADP + 3 H+ + NADH + 2 phosphate  (cytosol)

9. 3-Dimethylubiquinonol 3-methyltransferase, EC 2.1.1.64
   2-Octaprenyl-3-methyl-5-hydroxy-6-methoxy-1,4-benzoquinol + S-Adenosyl-L-methionine → S-Adenosyl-L-homocysteine + H+ + Ubiquinol-8  (cytosol)

10. S-adenosylmethione,2-demthylmenaquinone methyltransferase (menaquinone 7)
   S-Adenosyl-L-homocysteine + Menaquinol 7 + NADP+ → 2-Demethylmenaquinone 7 + S-Adenosyl-L-methionine + NADPH  (cytosol)

11. 1,4-dihydroxy-2-naphthoate polyprenyltransferase, EC 2.5.1.74
   2-Demethylmenaquinone 7 + CO2 + NADH + Diphosphate → 1,4-Dihydroxy-2-naphthoate + all-trans-Heptaprenyl diphosphate + NAD+  (cytosol)

12. 1,4-dihydroxy-2-naphthoate octaprenyltransferase
   1,4-Dihydroxy-2-naphthoate + all-trans-Octaprenyl diphosphate → 2-Demethylmenaquinone 8 + CO2 + H+ + Diphosphate  (cytosol)
   Genes: 1151187.3.27.peg or 1151187.3.1033.peg

13. S-adenosylmethione:2-demthylmenaquinone methyltransferase (menaquinone 8)
   2-Demethylmenaquinone 8 + S-Adenosyl-L-methionine ⇌ S-Adenosyl-L-homocysteine + H+ + Menaquinone 8  (cytosol)

14. 1,4-dihydroxy-2-naphthoate octaprenyltransferase, EC 2.5.1.74
   1,4-Dihydroxy-2-naphthoate + H+ + all-trans-Octaprenyl diphosphate → 2-Demethylmenaquinol 8 + CO2 + Diphosphate  (cytosol)

15. S-adenosylmethione:2-demthylmenaquinole methyltransferase (menaquinone 8), EC 2.1.1.163
   2-Demethylmenaquinol 8 + S-Adenosyl-L-methionine → S-Adenosyl-L-homocysteine + H+ + Menaquinol 8  (cytosol)

16. 2 succinyl 6 hydroxy 2 4 cyclohexadiene 1 carboxylate synthase, EC 4.2.99.20, 2.2.1.9
   2-Oxoglutarate + H+ + Isochorismate ⇌ 2-Succinyl-6-hydroxy-2,4-cyclohexadiene-1-carboxylate + CO2 + Pyruvate  (cytosol)

17. O-succinylbenzoate-CoA synthase, EC 4.2.1.-
   2-Succinyl-6-hydroxy-2,4-cyclohexadiene-1-carboxylate → H2O + o-Succinylbenzoate  (cytosol)
   Genes: 1151187.3.2510.peg

18. o-succinylbenzoate-CoA ligase, EC 6.2.1.26
   ATP + CoA + o-Succinylbenzoate → AMP + Diphosphate + O-Succinylbenzoyl-CoA  (cytosol)
   Genes: 1151187.3.2514.peg

19. 1,4-dihydroxy-2-naphthoyl-CoA synthase
   H+ + O-Succinylbenzoyl-CoA → 1,4-Dihydroxy-2-naphthoyl-CoA + H2O  (cytosol)
   Genes: Q95_RS16190

20. 1,4-dihydroxy-2-naphthoyl-CoA hydrolase
   1,4-Dihydroxy-2-naphthoyl-CoA + H2O → CoA + 1,4-Dihydroxy-2-naphthoate + H+  (cytosol)
   Genes: 1151187.3.2516.peg

21. naphthoate synthase, EC 4.1.3.36
   O-Succinylbenzoyl-CoA → CoA + 1,4-Dihydroxy-2-naphthoate  (cytosol)
   Genes: 1151187.3.2515.peg

22. isochorismate synthase, EC 5.4.99.6
   chorismate ⇌ Isochorismate  (cytosol)
   Genes: 1151187.3.2513.peg

23. 2-succinyl-5-enolpyruvyl-6-hydroxy-3-cyclohexene-1-carboxylic-acid synthase, EC 2.2.1.9
   2-Oxoglutarate + H+ + Isochorismate → 2-Succinyl-5-enolpyruvyl-6-hydroxy-3-cyclohexene-1-carboxylate + CO2  (cytosol)
   Genes: 1151187.3.2512.peg

24. 2-succinyl-6-hydroxy-2,4-cyclohexadiene-1-carboxylate synthase, EC 4.2.99.20
   2-Succinyl-5-enolpyruvyl-6-hydroxy-3-cyclohexene-1-carboxylate → 2-Succinyl-6-hydroxy-2,4-cyclohexadiene-1-carboxylate + Pyruvate  (cytosol)
   Genes: 1151187.3.2511.peg

Genes: 1151187.3.27.peg, 1151187.3.1033.peg, Q95_RS16190, 1151187.3.2513.peg, 1151187.3.2516.peg, 1151187.3.2515.peg, 1151187.3.2512.peg, 1151187.3.2511.peg, 1151187.3.2514.peg, 1151187.3.2510.peg

Subsystem: Ubiquinone and other terpenoid-quinone biosynthesis